tarmod2 (hongzhonglu/AlphaGEM): Transport [vm, gm]
Organism: Saccharomyces cerevisiae S288C
8 reactions.

1. 1-phosphatidyl-1D-myo-inositol 3-phosphate (1-16:0, 2-16:1) transport, vacuolar membrane-Golgi membrane (r_3941)
   1-phosphatidyl-1D-myo-inositol 3-phosphate (1-16:0, 2-16:1) [vm] ⇌ 1-phosphatidyl-1D-myo-inositol 3-phosphate (1-16:0, 2-16:1) [gm]

2. 1-phosphatidyl-1D-myo-inositol 3-phosphate (1-16:1, 2-16:1) transport, vacuolar membrane-Golgi membrane (r_3942)
   1-phosphatidyl-1D-myo-inositol 3-phosphate (1-16:1, 2-16:1) [vm] ⇌ 1-phosphatidyl-1D-myo-inositol 3-phosphate (1-16:1, 2-16:1) [gm]

3. 1-phosphatidyl-1D-myo-inositol 3-phosphate (1-18:0, 2-16:1) transport, vacuolar membrane-Golgi membrane (r_3943)
   1-phosphatidyl-1D-myo-inositol 3-phosphate (1-18:0, 2-16:1) [vm] ⇌ 1-phosphatidyl-1D-myo-inositol 3-phosphate (1-18:0, 2-16:1) [gm]

4. 1-phosphatidyl-1D-myo-inositol 3-phosphate (1-18:1, 2-16:1) transport, vacuolar membrane-Golgi membrane (r_3944)
   1-phosphatidyl-1D-myo-inositol 3-phosphate (1-18:1, 2-16:1) [vm] ⇌ 1-phosphatidyl-1D-myo-inositol 3-phosphate (1-18:1, 2-16:1) [gm]

5. 1-phosphatidyl-1D-myo-inositol 3-phosphate (1-16:0, 2-18:1) transport, vacuolar membrane-Golgi membrane (r_3945)
   1-phosphatidyl-1D-myo-inositol 3-phosphate (1-16:0, 2-18:1) [vm] ⇌ 1-phosphatidyl-1D-myo-inositol 3-phosphate (1-16:0, 2-18:1) [gm]

6. 1-phosphatidyl-1D-myo-inositol 3-phosphate (1-16:1, 2-18:1) transport, vacuolar membrane-Golgi membrane (r_3946)
   1-phosphatidyl-1D-myo-inositol 3-phosphate (1-16:1, 2-18:1) [vm] ⇌ 1-phosphatidyl-1D-myo-inositol 3-phosphate (1-16:1, 2-18:1) [gm]

7. 1-phosphatidyl-1D-myo-inositol 3-phosphate (1-18:0, 2-18:1) transport, vacuolar membrane-Golgi membrane (r_3947)
   1-phosphatidyl-1D-myo-inositol 3-phosphate (1-18:0, 2-18:1) [vm] ⇌ 1-phosphatidyl-1D-myo-inositol 3-phosphate (1-18:0, 2-18:1) [gm]

8. 1-phosphatidyl-1D-myo-inositol 3-phosphate (1-18:1, 2-18:1) transport, vacuolar membrane-Golgi membrane (r_3948)
   1-phosphatidyl-1D-myo-inositol 3-phosphate (1-18:1, 2-18:1) [vm] ⇌ 1-phosphatidyl-1D-myo-inositol 3-phosphate (1-18:1, 2-18:1) [gm]